Glycerophospholipid metabolism in Bifidobacterium breve (strain ACS-071-V-Sch8b)
Subsystem of Path2Models BMID000000141922, a genome-scale metabolic model of Bifidobacterium breve (strain ACS-071-V-Sch8b). It holds 9 reactions and 6 genes.
The model assigns no subsystems; reactions are grouped by the KEGG pathway of their KEGG reaction, so a group may be only a fragment of its pathway. Arrows are two-way because the pipeline did not curate directions.

1. sn-Glycerol-3-phosphate:NAD+ 2-oxidoreductase, EC 1.1.1.261, 1.1.1.8, 1.1.1.94
   H(+) + NADH(2-) + glycerone phosphate <=> sn-glycerol 3-phosphate(2-) + NAD(+)  (intracellular)
   Genes: HMPREF9228_0340
   KEGG R00842

2. sn-Glycerol-3-phosphate:NADP+ 2-oxidoreductase, EC 1.1.1.261, 1.1.1.94
   H(+) + NADPH + glycerone phosphate <=> NADP(+) + sn-glycerol 3-phosphate(2-)  (intracellular)
   Genes: HMPREF9228_0340
   KEGG R00844

3. CDP-diacylglycerol:sn-glycerol-3-phosphate 3-phosphatidyltransferase, EC 2.7.8.5
   H(+) + CMP + 3-(3-sn-phosphatidyl)-sn-glycerol 1-phosphate <=> a CDP-diacylglycerol + sn-glycerol 3-phosphate(2-)  (intracellular)
   Genes: HMPREF9228_0689 or HMPREF9228_0818
   KEGG R01801

4. CTP:phosphatidate cytidyltransferase, EC 2.7.7.41
   H(+) + diphosphate(3-) + a CDP-diacylglycerol <=> H(+) + a 1,2-diacylglycerol-3-phosphate + CTP(3-)  (intracellular)
   Genes: HMPREF9228_0777
   KEGG R01799

5. acyl-CoA:1-acyl-sn-glycerol-3-phosphate 2-O-acyltransferase, EC 2.3.1.51
   a 1,2-diacylglycerol-3-phosphate + CoA <=> 1-acyl-sn-glycerol 3-phosphate + acyl-CoA  (intracellular)
   Genes: HMPREF9228_0700
   KEGG R02241

6. 1-Acyl-sn-glycero-3-phosphoethanolamine aldehydohydrolase, EC 3.1.1.5
   H2O + 1-acyl-sn-glycero-3-phosphoethanolamine <=> H(+) + sn-glycero-3-phosphoethanolamine zwitterion + fatty acid anion  (intracellular)
   Genes: HMPREF9228_0073
   KEGG R03416

7. L-2-Lysophosphatidylethanolamine aldehydohydrolase, EC 3.1.1.5
   H2O + 2-acyl-sn-glycero-3-phosphoethanolamine <=> sn-glycero-3-phosphoethanolamine zwitterion + fatty acid anion  (intracellular)
   Genes: HMPREF9228_0073
   KEGG R03417

8. R02744, EC 3.1.1.5
   H2O + 2-acylglycerophosphocholine <=> H(+) + L-alpha-glycerophosphocholine + fatty acid anion  (intracellular)
   Genes: HMPREF9228_0073
   KEGG R02744, R02747

9. 1-Acyl-sn-glycero-3-phosphocholine acylhydrolase, EC 3.1.1.4, 3.1.1.5
   H2O + 1-acylglycerophosphocholine <=> L-alpha-glycerophosphocholine + fatty acid anion  (intracellular)
   Genes: HMPREF9228_0073
   KEGG R02746, R07291

Genes: HMPREF9228_0700, HMPREF9228_0340, HMPREF9228_0073, HMPREF9228_0777, HMPREF9228_0689, HMPREF9228_0818